Cardiolipin Biosynthesis CL(a-13:0/a-13:0/i-24:0/i-18:0)[rac] (SMP0356477)

Organism: Homo sapiens
Category: Metabolite Pathway / Metabolic

Summary:
Cardiolipin (CL) is an important component of the inner mitochondrial membrane where it constitutes about 20% of the total lipid composition. It is essential for the optimal function of numerous enzymes that are involved in mitochondrial energy metabolism (Wikipedia). Cardiolipin biosynthesis occurs mainly in the mitochondria, but there also exists an alternative synthesis route for CDP-diacylglycerol that takes place in the endoplasmic reticulum. This second route may supplement this pathway. All membrane-localized enzymes are coloured dark green in the image. First, dihydroxyacetone phosphate (or glycerone phosphate) from glycolysis is used by the cytosolic enzyme glycerol-3-phosphate dehydrogenase [NAD(+)] to synthesize sn-glycerol 3-phosphate. Second, the mitochondrial outer membrane enzyme glycerol-3-phosphate acyltransferase esterifies an acyl-group to the sn-1 position of sn-glycerol 3-phosphate to form 1-acyl-sn-glycerol 3-phosphate (lysophosphatidic acid or LPA). Third, the enzyme 1-acyl-sn-glycerol-3-phosphate acyltransferase converts LPA into phosphatidic acid (PA or 1,2-diacyl-sn-glycerol 3-phosphate) by esterifying an acyl-group to the sn-2 position of the glycerol backbone. PA is then transferred to the inner mitochondrial membrane to continue cardiolipin synthesis. Fourth, magnesium-dependent phosphatidate cytidylyltransferase catalyzes the conversion of PA into CDP-diacylglycerol. Fifth, CDP-diacylglycerol--glycerol-3-phosphate 3-phosphatidyltransferase synthesizes phosphatidylglycerophosphate (PGP). Sixth, phosphatidylglycerophosphatase and protein-tyrosine phosphatase dephosphorylates PGP to form phosphatidylglycerol (PG). Last, cardiolipin synthase catalyzes the synthesis of cardiolipin by transferring a phosphatidyl group from a second CDP-diacylglycerol to PG. It requires a divalent metal cation cofactor.

Reactions among these elements:
1. Dihydroxyacetone phosphate + NADH => Glycerol 3-phosphate + NAD; catalyst: Glycerol-3-phosphate dehydrogenase [NAD(+)], cytoplasmic (GPD1)
2. Anteisotridecanoyl-CoA + Glycerol 3-phosphate => Coenzyme A + LysoPA(a-13:0/0:0); catalyst: Glycerol-3-phosphate acyltransferase (GPAM)
3. LysoPA(a-13:0/0:0) + Anteisotridecanoyl-CoA => PA(a-13:0/a-13:0) + Coenzyme A; catalyst: 1-Acyl-sn-glycerol-3-phosphate acyltransferase epsilon (AGPAT5)
4. Cytidine triphosphate + PA(a-13:0/a-13:0) => Pyrophosphate + CDP-DG(a-13:0/a-13:0); catalyst: Phosphatidate cytidylyltransferase 2 (CDS2)
5. CDP-DG(a-13:0/a-13:0) + Glycerol 3-phosphate => PGP(a-13:0/a-13:0) + Cytidine monophosphate; catalyst: CDP-diacylglycerol--glycerol-3-phosphate 3-phosphatidyltransferase, mitochondrial (PGS1)

Proteins:
Glycerol-3-phosphate dehydrogenase [NAD(+)], cytoplasmic (GPD1, P21695); 1-Acyl-sn-glycerol-3-phosphate acyltransferase epsilon (AGPAT5, Q9NUQ2); Phosphatidate cytidylyltransferase 2 (CDS2, O95674); CDP-diacylglycerol--glycerol-3-phosphate 3-phosphatidyltransferase, mitochondrial (PGS1, Q32NB8); Phosphatidylglycerophosphatase and protein-tyrosine phosphatase 1 (PTPMT1, Q8WUK0); Cardiolipin synthase (CRLS1, Q9UJA2); Glycerol-3-phosphate acyltransferase

Genes in the diagram:
GPAM

Metabolites:
Anteisotridecanoyl-CoA; CDP-DG(a-13:0/a-13:0); CDP-DG(i-24:0/i-18:0); Coenzyme A; Cytidine monophosphate; Cytidine triphosphate; Dihydroxyacetone phosphate; Glycerol 3-phosphate; Hydrogen Ion; LysoPA(a-13:0/0:0); NAD; NADH; PA(a-13:0/a-13:0); PG(16:0/16:0); PGP(a-13:0/a-13:0); Phosphate; Pyrophosphate; Water

References:
PMID 16678169, PMID 21173190, PMID 22409430, PMID 18238778, PMID 16460752, PMID 24549054, PMID 7772607, PMID 14702039, PMID 17974005